One subsystem of Lactobacillus rossiae DSM 15814 (Tjmoutinho/Lactobacillus), a genome-scale metabolic model of Furfurilactobacillus rossiae DSM 15814: 3 reactions and 4 genes.
The model file names no subsystems; reactions are grouped by the subsystem or pathway that their identifiers have in BiGG, VMH, KEGG or MetaCyc, so a group may be only a fragment of its pathway.

- ATP + Acetate ⇌ ADP + Acetylphosphate in the cytosol. ATP:acetate phosphotransferase (EC 2.7.2.1, 2.7.2.15), encoded by 1114972_._6_._peg_._2212 or 1114972_._6_._peg_._530.
- Phosphate + Acetyl-CoA ⇌ CoA + Acetylphosphate in the cytosol. acetyl-CoA:phosphate acetyltransferase (EC 2.3.1.8), encoded by 1114972_._6_._peg_._1717.
- L-Arginine + Taurine ⇌ Ornithine + Taurocyamine in the cytosol. L-arginine:taurine amidinotransferase (EC 2.1.4.1), encoded by 1114972_._6_._peg_._2293.

Genes: 1114972_._6_._peg_._2212, 1114972_._6_._peg_._530, 1114972_._6_._peg_._2293, 1114972_._6_._peg_._1717

Subsystem: Taurine and hypotaurine metabolism